One subsystem of Lactobacillus panis DSM 6035 (Tjmoutinho/Lactobacillus), a genome-scale metabolic model of Limosilactobacillus panis DSM 6035: 4 reactions and 4 genes.
The model file names no subsystems; reactions are grouped by the subsystem or pathway that their identifiers have in BiGG, VMH, KEGG or MetaCyc, so a group may be only a fragment of its pathway.

1. beta-D-Galactosyl-1,4-beta-D-glucosylceramide galactohydrolase, EC 3.2.1.23
   H2O + LacCer ⇌ Galactose + Glucocerebroside  (cytosol)
   Genes: 1423782_._3_._peg_._1682 or 1423782_._3_._peg_._1745

2. Digalactosylceramide galactohydrolase, EC 3.2.1.22
   H2O + Digalactosylceramide ⇌ Galactose + Cerebroside  (cytosol)
   Genes: 1423782_._3_._peg_._1763

3. Acylneuraminyl hydrolase, EC 3.2.1.18
   Neu5Ac + Cerebroside ⇌ H2O + GM4  (cytosol)
   Genes: 1423782_._3_._peg_._1536

4. beta-D-Galactosyl-1,4-beta-D-glucosylceramide galactohydrolase, EC 3.2.1.23
   H2O + LacCer ⇌ beta D-Galactose + Glucocerebroside  (cytosol)
   Genes: 1423782_._3_._peg_._1682 or 1423782_._3_._peg_._1745

Genes: 1423782_._3_._peg_._1682, 1423782_._3_._peg_._1745, 1423782_._3_._peg_._1536, 1423782_._3_._peg_._1763

Subsystem: Sphingolipid metabolism